Butanoate metabolism in Escherichia coli E128010
Subsystem of AGORA2 Escherichia coli E128010, a genome-scale metabolic model of Escherichia coli E128010, version 2.01. It holds 8 reactions and 7 genes.

1. (S)-3-Hydroxybutanoyl-coa[c] 3-epimerase, EC 5.1.2.3
   (S)-3-hydroxybutanoyl-CoA(4-) ⇌ (R)-3-hydroxybutanoyl-CoA(4-)  (cytosol)
   Genes: (ECE128010_RS17280 or ECE128010_RS12600) or (ECE128010_RS17280 or ECE128010_RS12600)

2. Acetyl-CoA:acetoacetyl-CoA transferase, reversible, EC 2.8.3.8
   Acetoacetyl-CoA + Acetate ⇌ Acetoacetate + Acetyl-CoA  (cytosol)
   Genes: ECE128010_RS22965 and ECE128010_RS22965

3. (R)-3-Hydroxybutanoate:NAD+ oxidoreductase, EC 1.1.1.30
   (R)-3-hydroxybutyrate + NAD+ ⇌ Acetoacetate + H+ + NADH  (cytosol)
   Genes: ECE128010_RS07100

4. Acetyl-CoA:butyrate-CoA transferase, reversible, EC 2.8.3.8
   Acetate + Butanoyl-CoA ⇌ Acetyl-CoA + Butyrate  (cytosol)
   Genes: ECE128010_RS22965 and ECE128010_RS22965

5. glutaryl-CoA dehydrogenase, EC 1.3.8.6
   FAD + glutaryl-CoA(5-) + H+ → crotonoyl-CoA(4-) + CO2 + FADH2  (cytosol)

6. acyl-CoA dehydrogenase (butanoyl-CoA), EC 1.3.8.1
   crotonoyl-CoA(4-) + H+ + NADH ⇌ Butanoyl-CoA + NAD+  (cytosol)
   Genes: ECE128010_RS08945

7. malate decarboxylating oxidoreductase (decarboxylating), EC 1.1.1.83
   D-Malate + NAD+ → CO2 + NADH + Pyruvate  (cytosol)
   Genes: ECE128010_RS01405 and ECE128010_RS01405

8. succinate-semialdehyde dehydrogenase (NAD), reversible, EC 1.2.1.16, 1.2.1.24
   H2O + NAD+ + Succinic semialdehyde ⇌ 2 H+ + NADH + Succinate  (cytosol)
   Genes: ECE128010_RS22285

Genes: ECE128010_RS17280, ECE128010_RS12600, ECE128010_RS22965, ECE128010_RS08945, ECE128010_RS07100, ECE128010_RS01405, ECE128010_RS22285